One subsystem of Brevundimonas-naejangsanensis (paromita98/RECONSTRUCTION-OF-GENOME-SCALE-METABOLIC-MODEL), a genome-scale metabolic model of Brevundimonas naejangsanensis: 13 reactions and 2 genes.

- S-Adenosyl-L-methionine + 3-Hexaprenyl-4,5-dihydroxybenzoate ⇌ H+ + S-Adenosyl-homocysteine + 3-Hexaprenyl-4-hydroxy-5-methoxybenzoate in the cytosol. S-adenosyl-L-methionine:3-hexaprenyl-4,5-dihydroxylate O-methyltransferase (EC 2.1.1.114), no gene assigned. KEGG R04711; MetaNetX MNXR94862.
- S-Adenosyl-L-methionine + 3-Demethylubiquinone-9 ⇌ S-Adenosyl-homocysteine + Ubiquinone-9 in the cytosol. S-adenosyl-L-methionine:2-nonaprenyl-3-methyl-5-hydroxy-6-methoxy-1,4-benzoquinone 3-O-methyltransferase (EC 2.1.1.64), encoded by NZ_CP032707_1_1371001_1370282. KEGG R07235; MetaNetX MNXR110921.
- S-Adenosyl-L-methionine + 2-Octaprenyl-3-methyl-5-hydroxy-6-methoxy-1,4-benzoquinol ⇌ H+ + S-Adenosyl-homocysteine + Ubiquinol-8 in the cytosol. 5-demethylubiquinone-8 methyltransferase (EC 2.1.1.64), encoded by NZ_CP032707_1_1371001_1370282. MetaNetX MNXR97527.
- S-Adenosyl-L-methionine + 2-Octaprenyl-3-methyl-5-hydroxy-6-methoxy-1,4-benzoquinone ⇌ H+ + S-Adenosyl-homocysteine + Ubiquinone-8 in the cytosol. 3-demethylubiquinone-9 3-o-methyltransferase (EC 2.1.1.64), encoded by NZ_CP032707_1_1371001_1370282. KEGG R05614; MetaNetX MNXR109714.
- S-Adenosyl-L-methionine + 2-Hexaprenyl-3-methyl-5-hydroxy-6-methoxy-1,4-benzoquinone ⇌ S-Adenosyl-homocysteine + Ubiquinone-6 in the cytosol. S-adenosyl-L-methionine:2-hexaprenyl-3-methyl-5-hydroxy-6-methoxy-1,4-benzoquinone 3-O-methyltransferase (EC 2.1.1.114), no gene assigned. KEGG R02175; MetaNetX MNXR107349.
- S-Adenosyl-L-methionine + 3-Polyprenyl-4,5-dihydroxybenzoate ⇌ H+ + S-Adenosyl-homocysteine + 3-Polyprenyl-4-hydroxy-5-methoxybenzoate in the cytosol. S-adenosyl-L-methionine:3-Polyprenyl-4,5-dihydroxylate5-O-methyltransferase (EC 2.1.1.114), no gene assigned.
- S-Adenosyl-L-methionine + 2-Polyprenyl-3-methyl-5-hydroxy-6-methoxy-1,4-benzoquinone ⇌ H+ + S-Adenosyl-homocysteine + Q in the cytosol. R08781 (EC 2.1.1.64), encoded by NZ_CP032707_1_1371001_1370282.
- S-Adenosyl-L-methionine + 2-Hexaprenyl-6-methoxy-1,4-benzoquinone → H+ + S-Adenosyl-homocysteine + 2-Hexaprenyl-3-methyl-6-methoxy-1,4-benzoquinone in the cytosol. rxn03391 (EC 2.1.1.201), encoded by NZ_CP032707_1_789288_788560. KEGG R04983; MetaNetX MNXR109269.
- S-Adenosyl-L-methionine + 2-Octaprenyl-6-methoxy-1,4-benzoquinone → H+ + S-Adenosyl-homocysteine + 2-Octaprenyl-3-methyl-6-methoxy-1,4-benzoquinone in the cytosol. rxn03397_c0 (EC 2.1.1.201), encoded by NZ_CP032707_1_789288_788560. KEGG R04990; MetaNetX MNXR105158.
- 4-Hydroxybenzoate + all-trans-Hexaprenyl diphosphate → PPi + H+ + 3-Hexaprenyl-4-hydroxybenzoate in the cytosol. rxn03894 (EC 2.5.1.39), no gene assigned. KEGG R05616; MetaNetX MNXR100569.
- 4-Hydroxybenzoate + Solanesyl diphosphate → PPi + H+ + Nonaprenyl-4-hydroxybenzoate in the cytosol. solanesyl-diphosphate:4-hydroxybenzoate nonaprenyltransferase (EC 2.5.1.39), no gene assigned. KEGG R07273; MetaNetX MNXR110956.
- S-Adenosyl-L-methionine + 2-Octaprenyl-6-methoxy-1,4-benzoquinol → H+ + S-Adenosyl-homocysteine + 2-Octaprenyl3-methyl-6-methoxy- 1,4-benzoquinol in the cytosol. 2-Octaprenyl-6-methoxy-benzoquinol methylase (EC 2.1.1.201), encoded by NZ_CP032707_1_789288_788560.
- S-Adenosyl-L-methionine + 2-Polyprenyl-6-methoxy-1,4-benzoquinone → H+ + S-Adenosyl-homocysteine + 2-Polyprenyl-3-methyl-6-methoxy-1,4-benzoquinone in the cytosol. R08774 (EC 2.1.1.201), encoded by NZ_CP032707_1_789288_788560.

Genes: NZ_CP032707_1_789288_788560, NZ_CP032707_1_1371001_1370282

Subsystem: ubiquinol-9 biosynthesis (eukaryotic)